One subsystem of Path2Models BMID000000140720, a genome-scale metabolic model of Mycobacterium bovis (strain BCG / Pasteur 1173P2): 14 reactions and 18 genes.
The model assigns no subsystems; reactions are grouped by the KEGG pathway of their KEGG reaction, so a group may be only a fragment of its pathway. Arrows are two-way because the pipeline did not curate directions.

- H2O + 1,4-dihydroxy-2-naphthoyl-CoA(4-) <=> H(+) + 4-(2'-carboxyphenyl)-4-oxobutyryl-CoA in the intracellular. 4-(2-carboxyphenyl)-4-oxobutanoyl-CoA dehydratase (cyclizing) (EC 4.1.3.36), encoded by BCG_0592c or MetaCyc_GJW7_598_MONOMER.
- diphosphate(3-) + AMP + 4-(2'-carboxyphenyl)-4-oxobutyryl-CoA <=> CoA + 2-succinatobenzoate + ATP in the intracellular. O-Succinylbenzoate:CoA ligase (AMP-forming) (EC 6.2.1.26), encoded by BCG_0586c or MetaCyc_GJW7_592_MONOMER.
- 2-succinatobenzoate + H2O <=> (1R,6R)-2-(3-carboxylatopropanoyl)-6-hydroxycyclohexa-2,4-diene-1-carboxylate in the intracellular. (1R,6R)-6-hydroxy-2-succinylcyclohexa-2,4-diene-1-carboxylate hydrolyase (2-succinylbenzoate-forming) (EC 4.2.1.113), encoded by BCG_0598 or MetaCyc_GJW7_604_MONOMER.
- (1R,6R)-2-(3-carboxylatopropanoyl)-6-hydroxycyclohexa-2,4-diene-1-carboxylate + pyruvate <=> 2-succinyl-5-enolpyruvyl-6-hydroxy-3-cyclohexene-1-carboxylate in the intracellular. 2-succinyl-6-hydroxy-2,4-cyclohexadiene-1-carboxylate synthase (EC 4.2.99.20), encoded by MetaCyc_GJW7_606_MONOMER.
- H(+) + 2-oxoglutarate + isochorismate(2-) <=> CO(2) + 2-succinyl-5-enolpyruvyl-6-hydroxy-3-cyclohexene-1-carboxylate in the intracellular. 2-succinyl-5-enolpyruvyl-6-hydroxy-3-cyclohexene-1-carboxylate synthase (EC 2.2.1.9), encoded by BCG_0600 or MetaCyc_GJW7_606_MONOMER.
- 1,4-dihydroxy-2-naphthoate + all-trans-Octaprenyl diphosphate <=> diphosphate(3-) + CO(2) + 2-Demethylmenaquinone in the intracellular. all-trans-polyprenyl diphosphate:1,4-dihydroxy-2-naphthoate polyprenyltransferase (EC 2.5.1.74), encoded by BCG_0578c.
- H(+) + S-adenosyl-L-homocysteine + Menaquinone <=> S-adenosyl-L-methionine + 2-Demethylmenaquinone in the intracellular. S-adenosyl-L-methione:demethylmenaquinone methyltransferase (EC 2.1.1.163), encoded by BCG_0603.
- H(+) + Phylloquinone + S-adenosyl-L-homocysteine <=> S-adenosyl-L-methionine + demethylphylloquinone in the intracellular. R06859 (EC 2.1.1.163), encoded by BCG_0603.
- 1,4-dihydroxy-2-naphthoate + Phytyl diphosphate <=> diphosphate(3-) + CO(2) + demethylphylloquinone in the intracellular. R06858 (EC 2.5.1.-), encoded by BCG_0578c.
- S-adenosyl-L-homocysteine + 2-Polyprenyl-3-methyl-6-methoxy-1,4-benzoquinone <=> S-adenosyl-L-methionine + 2-Polyprenyl-6-methoxy-1,4-benzoquinone in the intracellular. R08774 (EC 2.1.1.201), encoded by BCG_0603.
- H(+) + S-adenosyl-L-homocysteine + 2-Octaprenyl-3-methyl-6-methoxy-1,4-benzoquinone <=> S-adenosyl-L-methionine + 6-methoxy-2-octaprenyl-1,4-benzoquinone in the intracellular. methyltransferase (EC 2.1.1.163, 2.1.1.201), encoded by BCG_0603.
- chorismate(2-) <=> isochorismate(2-) in the intracellular. chorismate hydroxymutase (EC 5.4.4.2, 5.4.99.6), encoded by BCG_3242 or BCG_3335 or BCG_2400c or MetaCyc_GJW7_3286_MONOMER or MetaCyc_GJW7_3379_MONOMER.
- 2-oxoglutarate + L-tyrosine zwitterion <=> 3-(4-hydroxyphenyl)pyruvate + L-glutamate in the intracellular. L-tyrosine:2-oxoglutarate aminotransferase (EC 2.6.1.1, 2.6.1.5, 2.6.1.57, 2.6.1.9), encoded by BCG_1638 or BCG_2249c or BCG_3833.
- H2O + 1,4-dihydroxy-2-naphthoyl-CoA(4-) <=> H(+) + CoA + 1,4-dihydroxy-2-naphthoate in the intracellular. 1,4-dihydroxy-2-naphthoyl-CoA hydrolase (EC 3.1.2.28), no gene assigned.

Genes: BCG_0592c, MetaCyc_GJW7_598_MONOMER, BCG_0586c, MetaCyc_GJW7_592_MONOMER, BCG_0598, MetaCyc_GJW7_604_MONOMER, BCG_0600, MetaCyc_GJW7_606_MONOMER, BCG_3242, BCG_3335, BCG_2400c, MetaCyc_GJW7_3286_MONOMER, MetaCyc_GJW7_3379_MONOMER, BCG_0603, BCG_0578c, BCG_1638, BCG_2249c, BCG_3833

Subsystem: Ubiquinone and other terpenoid-quinone biosynthesis